1262930.0 (lanl/friendlyNets): genome-scale metabolic model of Prevotella sp. CAG:5226
File 1262930.0.xml in the GitHub repository lanl/friendlyNets.

The model has 847 reactions, 856 metabolites and 491 genes. Metabolites by compartment: cytosol 809, extracellular space 47.
The model file names no subsystems; reactions are grouped by the subsystem or pathway that their identifiers have in BiGG, VMH, KEGG or MetaCyc, so a group may be only a fragment of its pathway.

Subsystems (reactions, genes):
- Reactions with no subsystem: 191, 155
- Purine metabolism: 57, 38
- Transport: 53, 46
- Exchange and demand reactions: 50, 0
- Pyrimidine metabolism: 42, 27
- Fatty acid biosynthesis: 36, 11
- Phenylalanine, tyrosine and tryptophan biosynthesis: 18, 16
- Lipopolysaccharide biosynthesis: 18, 13
- Porphyrin and chlorophyll metabolism: 18, 3
- Cysteine and methionine metabolism: 15, 9
- Alanine, aspartate and glutamate metabolism: 15, 22
- Pantothenate and CoA biosynthesis: 14, 7
- Arginine and proline metabolism: 14, 8
- Nicotinate and nicotinamide metabolism: 14, 10
- Lysine biosynthesis: 14, 10
- Folate biosynthesis: 13, 12
- Glycine, serine and threonine metabolism: 12, 12
- Terpenoid backbone biosynthesis: 12, 5
- Ubiquinone and other terpenoid-quinone biosynthesis: 12, 9
- Glycolysis / Gluconeogenesis: 11, 12
- Histidine metabolism: 11, 10
- Amino sugar and nucleotide sugar metabolism: 11, 10
- Citrate cycle (TCA cycle): 9, 10
- Riboflavin metabolism: 9, 5
- Valine, leucine and isoleucine biosynthesis: 9, 8
- Galactose metabolism: 9, 8
- Starch and sucrose metabolism: 8, 4
- Thiamine metabolism: 8, 7
- One carbon pool by folate: 8, 6
- Fatty Acid Degradation: 8, 1
- Pentose phosphate pathway: 8, 6
- Fructose and mannose metabolism: 7, 6
- biotin biosynthesis I: 7, 4
- Peptidoglycan biosynthesis: 6, 5
- Streptomycin biosynthesis: 5, 5
- Vitamin B6 metabolism: 4, 4
- superpathway of chorismate metabolism: 4, 3
- Methane metabolism: 4, 3
- Biotin metabolism: 4, 1
- Pyruvate metabolism: 4, 4
- Propanoate metabolism: 3, 3
- Carbon fixation in photosynthetic organisms: 3, 2
- Valine, leucine and isoleucine degradation: 3, 2
- D-Glutamine and D-glutamate metabolism: 3, 3
- ubiquinol-8 biosynthesis (eukaryotic): 3, 0
- glycine biosynthesis II: 3, 0
- L-methionine biosynthesis I: 3, 0
- Taurine and hypotaurine metabolism: 2, 2
- Glycerophospholipid metabolism: 2, 1
- Glutathione metabolism: 2, 2
- D-Alanine metabolism: 2, 3
- aerobic respiration I (cytochrome c): 2, 3
- beta-Alanine metabolism: 2, 2
- long-chain fatty acid activation: 2, 2
- thiazole biosynthesis II (aerobic bacteria): 2, 2
- Lipid A-core biosynthesis (E. coli K-12): 2, 0
- superpathway of fatty acid biosynthesis II (plant): 2, 0
- S-adenosyl-L-methionine cycle I: 1, 1
- Pentose and glucuronate interconversions: 1, 3
- superpathway of (Kdo)2-lipid A biosynthesis: 1, 1
- L-lysine biosynthesis I: 1, 1
- 1,3-propanediol biosynthesis (engineered): 1, 1
- superoxide radicals degradation: 1, 1
- rubber biosynthesis: 1, 1
- ATP biosynthesis: 1, 8
- Butanoate metabolism: 1, 2
- Sulfur metabolism: 1, 2
- enterobacterial common antigen biosynthesis: 1, 1
- Glyoxylate and dicarboxylate metabolism: 1, 1
- Benzoate degradation: 1, 1
- Aminobenzoate degradation: 1, 3
- 9-decynoate biosynthesis: 1, 1
- sedoheptulose bisphosphate bypass: 1, 1
- superpathway of purine nucleotides de novo biosynthesis II: 1, 1
- Phenylalanine metabolism: 1, 4
- Sphingolipid metabolism: 1, 1
- thiamine diphosphate biosynthesis I (E. coli): 1, 1
- thiazole biosynthesis I (facultative anaerobic bacteria): 1, 1
- methylerythritol phosphate pathway I: 1, 1
- superpathway of fucose and rhamnose degradation: 1, 1
- glycogen degradation I: 1, 1
- Nitrogen metabolism: 1, 0
- Lysine degradation: 1, 0
- Tryptophan metabolism: 1, 0
- L-lysine degradation VII: 1, 0
- Glycerolipid metabolism: 1, 0
- trehalose biosynthesis I: 1, 0
- pyridoxal 5'-phosphate biosynthesis II: 1, 0
- fatty acid elongation -- saturated: 1, 0
- mixed acid fermentation: 1, 0
- L-cysteine degradation II: 1, 0

Biomass reaction biomass: 0.00280616 Heme + 0.00280616 Siroheme + 0.0311453 Phosphatidylglycerol dioctadecanoyl + 0.00280616 Pyridoxal phosphate + 0.00280616 Co2+ + 0.0250106 core oligosaccharide lipid A + 0.00280616 Ca2+ + 0.0311453 Stearoylcardiolipin (B. subtilis) + 0.00280616 Calomide + 0.00280616 Tetrahydrofolate + 0.00280616 Ubiquinone-8 + 0.00280616 Fe2+ + 0.0250106 Peptidoglycan polymer (n subunits) + 0.00280616 Menaquinone 8 + 0.00280616 Riboflavin + 0.00280616 NAD + 40.1102 ATP + 0.219088 L-Glutamate + 0.0908319 UTP + 0.00280616 FMN + 0.00280616 Spermidine + 0.00280616 CoA + 0.0311453 phosphatidylethanolamine dioctadecanoyl + 0.00280616 Sulfate + 0.427934 L-Alanine + DNA replication + 0.00280616 Mn2+ + 0.00280616 Zn2+ + 0.211073 L-Threonine + 0.00280616 10-Formyltetrahydrofolate + 0.00280616 BIOT + 0.00280616 ACP + 0.246697 L-Arginine + 0.00280616 S-Adenosyl-L-methionine + 0.0157642 TTP + Protein biosynthesis + 0.135407 GTP + 0.375389 L-Leucine + 0.00280616 GSH + 0.00280616 Cu2+ + 0.200831 L-Aspartate + 0.184355 L-Proline + 0.0841036 CTP + 0.00280616 2-Demethylmenaquinone 8 + 0.241799 L-Isoleucine + 0.219088 L-Glutamine + 0.00280616 NADP + 0.00280616 5-Methyltetrahydrofolate + 0.50987 Glycine + 0.154519 L-Phenylalanine + RNA transcription + 0.00280616 Putrescine + 0.0162769 dCTP + 0.200831 L-Asparagine + 0.127801 L-Methionine + 0.00280616 UDP-N-acetylglucosamine + 0.0157642 dATP + 0.00280616 Cl- + 0.352233 L-Valine + 0.0250106 Bactoprenyl diphosphate + 0.120677 L-Tyrosine + 0.0472019 L-Tryptophan + 0.0162769 dGTP + 0.00280616 fe3 + 0.0761465 L-Cysteine + 0.00280616 TPP + 0.0792636 L-Histidine + 35.5403 H2O + 0.00280616 FAD + 0.179456 L-Serine + 0.00280616 K+ + 0.285438 L-Lysine + 0.00280616 Mg => 0.00280616 apo-ACP + Biomass + 0.00280616 Dimethylbenzimidazole + 40 ADP + 40 H+ + 0.4846 PPi + 39.9972 Phosphate + 0.0250106 Peptidoglycan polymer (n-1 subunits) + 0.00280616 Cobinamide